One subsystem of AGORA2 Escherichia coli KTE197, a genome-scale metabolic model of Escherichia coli KTE197, version 2.01: 10 reactions and 7 genes.

1. N-Acetyl-D-galactosaminyl-(N-acetylneuraminyl)-D-galactosyl-D-glucosylceramide Hydrolase
   N-Acetyl-D-galactosaminyl-1,4-beta-N-acetylneuraminyl-2,3-alpha-D- galactosyl-1,4-beta-D-glucosylceramide + H2O <=> N-acetylneuraminate + GA2  (cytosol)
   Genes: WP_032150460.1

2. (N-Acetylneuraminyl)-D-galactosyl-D-glucosylceramide hydrolase
   beta-D-Galactosyl-1,4-beta-D-glucosylceramide + N-acetylneuraminate <=> alpha-N-acetylneuraminosyl-(2->3)-beta-D-galactosyl-(1->4)-beta-D-glucosylceramide(1-) + H2O  (cytosol)
   Genes: WP_032150460.1

3. beta-D-Galactosyl-1,4-beta-D-glucosylceramide galactohydrolase
   beta-D-Galactosyl-1,4-beta-D-glucosylceramide + H2O <=> D-Galactose + D-glucosyl-N-acylsphingosine  (cytosol)
   Genes: A155_RS16430 or WP_000177906.1

4. beta-D-Galactosyl-1,4-beta-D-glucosylceramide galactohydrolase
   beta-D-Galactosyl-1,4-beta-D-glucosylceramide + H2O <=> beta D-Galactose + D-glucosyl-N-acylsphingosine  (cytosol)
   Genes: A155_RS16430 or WP_000177906.1

5. Sialidase, Cytosol (Neu2)
   N-acetylneuraminosyl-D-galactosyl-N-acetyl-D-galactosaminyl-(N-acetylneuraminosyl)-D-galactosyl-D-glucosylceramide dianion + H2O => N-acetylneuraminate + ganglioside GM1  (cytosol)
   Genes: WP_032150460.1

6. Serine C-Palmitoyltransferase, EC 2.3.1.50
   H+ + Palmitoyl-CoA (n-C16:0CoA) + L-serine => (2S)-1-hydroxy-3-oxooctadecan-2-aminium + CO2 + CoA  (cytosol)
   Genes: WP_000184811.1

7. S-Adenosyl-L-Methionine:Methylethanolamine Phosphate N-Methyltransferase, EC 2.1.1.103
   N-methylethanolaminium phosphate(1-) + S-Adenosyl-L-methionine <=> Phosphodimethylethanolamine + S-Adenosyl-L-homocysteine + 2 H+  (cytosol)
   Genes: WP_000138995.1

8. S-Adenosyl-L-Methionine:Phosphodimethylethanolamine N-Methyltransferase, EC 2.1.1.103
   Phosphodimethylethanolamine + S-Adenosyl-L-methionine <=> S-Adenosyl-L-homocysteine + choline phosphate(1-)  (cytosol)
   Genes: WP_000138995.1

9. Sphingomyelin Phosphodiesterase, EC 3.1.4.12
   H2O + sphingomyelin betaine => choline phosphate(1-) + N-acylsphingosine + H+  (cytosol)
   Genes: A155_RS19205

10. Sphingomyelin Synthase (Homo Sapiens)
   N-acylsphingosine + Phosphatidylcholine => diglyceride + sphingomyelin betaine  (cytosol)
   Genes: WP_000461657.1

Subsystem: Sphingolipid metabolism